Tyrosine metabolism in Bacteroides sp 2 1 7
Subsystem of AGORA2 Bacteroides sp 2 1 7, a genome-scale metabolic model of Bacteroides sp 2 1 7, version 2.01. It holds 4 reactions and 7 genes.

1. Arogenate dehydrogenase (NAD+), EC 1.3.1.43
   L-Arogenate + NAD+ <=> CO2 + NADH + L-tyrosine  (cytosol)
   Genes: 457388.5.982_24.peg
   MetaNetX MNXR7251

2. Tyrosine Transaminase, EC 2.6.1.1, 2.6.1.5, 2.6.1.57, 2.6.1.9
   2-Oxoglutarate + L-tyrosine <=> 3-(4-hydroxyphenyl)pyruvate + L-glutamate  (cytosol)
   Genes: 457388.5.1103_21.peg or 457388.5.1524_20.peg or 457388.5.2096_21.peg or 457388.5.68_21.peg or 457388.5.984_16_21.peg or 457388.5.984_16_21.peg
   KEGG R00734; MetaNetX MNXR105000

3. prephenate dehydrogenase, EC 1.3.1.12
   NAD+ + Prephenate => 3-(4-hydroxyphenyl)pyruvate + CO2 + NADH  (cytosol)
   Genes: 457388.5.982_24.peg
   MetaNetX MNXR4402

4. PrephenateNADP+ oxidoreductase(decarboxylating), EC 1.3.1.13
   NADP+ + Prephenate => 3-(4-hydroxyphenyl)pyruvate + CO2 + NADPH  (cytosol)
   Genes: 457388.5.peg.982
   MetaNetX MNXR4403

Genes: 457388.5.982_24.peg, 457388.5.peg.982, 457388.5.1103_21.peg, 457388.5.1524_20.peg, 457388.5.2096_21.peg, 457388.5.68_21.peg, 457388.5.984_16_21.peg